# Cardiolipin Biosynthesis CL(18:2(9Z,12Z)/18:0/14:0/22:6(4Z,7Z,10Z,13Z,16Z,19Z)) (SMP0217214)

Organism: Homo sapiens
Category: Metabolite Pathway / Metabolic

## Description
Cardiolipin (CL) is an important component of the inner mitochondrial membrane where it constitutes about 20% of the total lipid composition. It is essential for the optimal function of numerous enzymes that are involved in mitochondrial energy metabolism (Wikipedia). Cardiolipin biosynthesis occurs mainly in the mitochondria, but there also exists an alternative synthesis route for CDP-diacylglycerol that takes place in the endoplasmic reticulum. This second route may supplement this pathway. All membrane-localized enzymes are coloured dark green in the image. First, dihydroxyacetone phosphate (or glycerone phosphate) from glycolysis is used by the cytosolic enzyme glycerol-3-phosphate dehydrogenase [NAD(+)] to synthesize sn-glycerol 3-phosphate. Second, the mitochondrial outer membrane enzyme glycerol-3-phosphate acyltransferase esterifies an acyl-group to the sn-1 position of sn-glycerol 3-phosphate to form 1-acyl-sn-glycerol 3-phosphate (lysophosphatidic acid or LPA). Third, the enzyme 1-acyl-sn-glycerol-3-phosphate acyltransferase converts LPA into phosphatidic acid (PA or 1,2-diacyl-sn-glycerol 3-phosphate) by esterifying an acyl-group to the sn-2 position of the glycerol backbone. PA is then transferred to the inner mitochondrial membrane to continue cardiolipin synthesis. Fourth, magnesium-dependent phosphatidate cytidylyltransferase catalyzes the conversion of PA into CDP-diacylglycerol. Fifth, CDP-diacylglycerol--glycerol-3-phosphate 3-phosphatidyltransferase synthesizes phosphatidylglycerophosphate (PGP). Sixth, phosphatidylglycerophosphatase and protein-tyrosine phosphatase dephosphorylates PGP to form phosphatidylglycerol (PG). Last, cardiolipin synthase catalyzes the synthesis of cardiolipin by transferring a phosphatidyl group from a second CDP-diacylglycerol to PG. It requires a divalent metal cation cofactor.

## References
PMID 16678169, PMID 21173190, PMID 22409430, PMID 18238778, PMID 16460752, PMID 24549054, PMID 7772607, PMID 14702039, PMID 17974005